Mycoplasma_pulmonis_UAB_CTIP_SEED_model (yw595/SEED): MLST
Organism: Mycoplasmopsis pulmonis UAB CTIP
4 reactions and 3 genes.
The model file names no subsystems; reactions are grouped by the subsystem or pathway that their identifiers have in BiGG, VMH, KEGG or MetaCyc, so a group may be only a fragment of its pathway.

1. D-Glyceraldehyde-3-phosphate ketol-isomerase, EC 5.3.1.1
   Glyceraldehyde3-phosphate ⇌ Glycerone-phosphate  (cytosol)
   Genes: peg.458

2. ATP:(d)GMP phosphotransferase, EC 2.7.4.8
   ATP + GMP ⇌ ADP + GDP  (cytosol)
   Genes: peg.687

3. Acetyl-CoA:orthophosphate acetyltransferase, EC 2.3.1.8
   Phosphate + Acetyl-CoA + H+ ⇌ CoA + Acetylphosphate  (cytosol)
   Genes: peg.237

4. ATP:(d)GMP phosphotransferase, EC 2.7.4.8
   ATP + dGMP ⇌ ADP + dGDP  (cytosol)
   Genes: peg.687